A KEGG organism pathway
Organism: Streptococcus suis TL13 (serotype 16) (Prokaryotes > Bacteria > Bacilli > Streptococcus)
Projected from a reference pathway through KEGG orthologs, so not all of it need apply to this organism.

Reactions:
  di-trans,poly-cis-Undecaprenyl diphosphate => di-trans,poly-cis-Undecaprenyl phosphate. di-trans,poly-cis-Undecaprenyl diphosphate + H2O <=> di-trans,poly-cis-Undecaprenyl phosphate + Orthophosphate (R05627, EC 3.6.1.27). Catalysed by undecaprenyl-diphosphatase: bacA (TL13_1666).
  D-Alanine + (DAG)1 (Glc)2 (GlcNAc)1 (Gro)2 (*)1 (P)2 => (Ala)1 (DAG)1 (Glc)2 (GlcNAc)1 (Gro)2 (*)1 (P)2. ATP + D-Alanine + G13185 <=> AMP + Diphosphate + G13186 (R12812, EC 6.1.1.13). Catalysed by D-alanine--poly(phosphoribitol) ligase subunit 1: dltA (TL13_1138); membrane protein involved in D-alanine export: dltB (TL13_1137); D-alanine transfer protein: dltD (TL13_1135); D-alanine--poly(phosphoribitol) ligase subunit 2: dltC (TL13_1136).
  D-Alanine + (DAG)1 (Gal)2 (Glc)1 (Gro)2 (*)1 (P)2 => (Ala)1 (DAG)1 (Gal)2 (Glc)1 (Gro)2 (*)1 (P)2. ATP + D-Alanine + G13192 <=> AMP + Diphosphate + G13193 (R12904, EC 6.1.1.13). Catalysed by D-alanine--poly(phosphoribitol) ligase subunit 1: dltA; membrane protein involved in D-alanine export: dltB; D-alanine transfer protein: dltD; D-alanine--poly(phosphoribitol) ligase subunit 2: dltC.
  UDP-N-acetyl-D-glucosamine + di-trans,poly-cis-Undecaprenyl phosphate => N-Acetyl-alpha-D-glucosaminyl-diphospho-ditrans,octacis-undecaprenol. UDP-N-acetyl-D-glucosamine + di-trans,poly-cis-Undecaprenyl phosphate <=> N-Acetyl-alpha-D-glucosaminyl-diphospho-ditrans,octacis-undecaprenol + UMP (R12859, EC 2.7.8.33). Catalysed by UDP-GlcNAc:undecaprenyl-phosphate/decaprenyl-phosphate GlcNAc-1-phosphate transferase: rgpG (TL13_1664).
  D-Alanine + alpha-Glycosylated WTA => (Ala)1 (Glc)1 (GlcNAc)1 (Gro)2 (ManNAc)1 (*)1 (P)2 (PP-Und)1. ATP + D-Alanine + alpha-Glycosylated WTA <=> AMP + Diphosphate + G13180 (R12863, EC 6.1.1.13). Catalysed by D-alanine--poly(phosphoribitol) ligase subunit 1: dltA; membrane protein involved in D-alanine export: dltB; D-alanine transfer protein: dltD; D-alanine--poly(phosphoribitol) ligase subunit 2: dltC.
  D-Alanine + beta-Glycosylated WTA => (Ala)1 (Glc)1 (GlcNAc)1 (Gro)1 (ManNAc)1 (Rib-ol)2 (*)1 (P)3 (PP-Und)1. ATP + D-Alanine + beta-Glycosylated WTA <=> AMP + Diphosphate + G13171 (R12867, EC 6.1.1.13). Catalysed by D-alanine--poly(phosphoribitol) ligase subunit 1: dltA; membrane protein involved in D-alanine export: dltB; D-alanine transfer protein: dltD; D-alanine--poly(phosphoribitol) ligase subunit 2: dltC.
  D-Alanine + alpha-O-GlcNAcylated WTA => (Ala)1 (GlcNAc)2 (Gro)2 (ManNAc)1 (Rib-ol)1 (*)1 (P)3 (PP-Und)1. ATP + D-Alanine + alpha-O-GlcNAcylated WTA <=> AMP + Diphosphate + G13175 (R12871, EC 6.1.1.13). Catalysed by D-alanine--poly(phosphoribitol) ligase subunit 1: dltA; membrane protein involved in D-alanine export: dltB; D-alanine transfer protein: dltD; D-alanine--poly(phosphoribitol) ligase subunit 2: dltC.
  D-Alanine + beta-O-GlcNAcylated WTA => (Ala)1 (GlcNAc)2 (Gro)2 (ManNAc)1 (Rib-ol)1 (*)1 (P)3 (PP-Und)1. ATP + D-Alanine + beta-O-GlcNAcylated WTA <=> AMP + Diphosphate + G13177 (R12873, EC 6.1.1.13). Catalysed by D-alanine--poly(phosphoribitol) ligase subunit 1: dltA; membrane protein involved in D-alanine export: dltB; D-alanine transfer protein: dltD; D-alanine--poly(phosphoribitol) ligase subunit 2: dltC.
  D-Alanine + (GlcNAc)2 (Gro)2 (ManNAc)1 (Rib-ol)1 (*)1 (P)3 (PP-Und)1 => (Ala)1 (GlcNAc)2 (Gro)2 (ManNAc)1 (Rib-ol)1 (*)1 (P)3 (PP-Und)1. ATP + D-Alanine + G13178 <=> AMP + Diphosphate + G13179 (R12875, EC 6.1.1.13). Catalysed by D-alanine--poly(phosphoribitol) ligase subunit 1: dltA; membrane protein involved in D-alanine export: dltB; D-alanine transfer protein: dltD; D-alanine--poly(phosphoribitol) ligase subunit 2: dltC.
  Phosphatidylglycerol + Glc2-DAG => GroP-Glc2DAG. Phosphatidylglycerol + Glc2-DAG <=> 1,2-Diacyl-sn-glycerol + GroP-Glc2DAG (R12900, EC 2.7.8.20). Catalysed by lipoteichoic acid synthase: ltaS (TL13_0724).
  Phosphatidylglycerol + GroP-Glc2DAG => Polyglycerolphosphate lipoteichoic acid. n Phosphatidylglycerol + GroP-Glc2DAG <=> n 1,2-Diacyl-sn-glycerol + Polyglycerolphosphate lipoteichoic acid (R12901). Catalysed by lipoteichoic acid synthase: ltaS.
  UDP-D-glucose + 1,2-Diacyl-sn-glycerol => alpha-Glc-DAG. UDP-D-glucose + 1,2-Diacyl-sn-glycerol <=> UDP + alpha-Glc-DAG (R12902, EC 2.4.1.337). Catalysed by 1,2-diacylglycerol 3-alpha-glucosyltransferase: lafA (TL13_0629).
  Phosphatidylglycerol + GroP-Gal-Glc-DAG => Polyglycerolphosphate lipoteichoic acid. n Phosphatidylglycerol + GroP-Gal-Glc-DAG <=> n 1,2-Diacyl-sn-glycerol + Polyglycerolphosphate lipoteichoic acid (R12813). Catalysed by lipoteichoic acid synthase: ltaS.

Other genes on the map:
  TL13_1178: Cell envelope-associated transcriptional attenuator LytR-CpsA-Psr, subfamily F1 [K01005; EC 2.7.8.-]
  cps16A (TL13_1206): Exopolysaccharide biosynthesis transcriptional activator CpsA [K01005; EC 2.7.8.-]
  TL13_1645: Cell envelope-associated transcriptional attenuator LytR-CpsA-Psr, subfamily F2 [K01005; EC 2.7.8.-]

The pathway described above: Teichoic acid biosynthesis - Streptococcus suis TL13 (serotype 16)
KEGG pathway ssut00552
Class: Metabolism > Glycan biosynthesis and metabolism

Teichoic acids (TAs) are a class of cell surface glycopolymers found in the cell wall of Gram-positive bacteria. They are anionic polymers consisting of glycerol phosphate (GroP) or ribitol phosphate (RboP) repeat units linked by phosphodiester bonds. There are two types of teichoic acids: wall teichoic acid (WTA), which is attached to peptidoglycan by a disaccharide linkage unit, and lipoteichoic acid (LTA), which is attached to the plasma membrane by the Glc-DAG anchor. The repat units of both WTA and LTA may further be modified by glycosyl residues and/or D-alanine esters, generating structural variations.
